One subsystem of AGORA2 Staphylococcus aureus M0374, a genome-scale metabolic model of Staphylococcus aureus M0374, version 2.01: 5 reactions and 3 genes.

- H2O + Sucrose 6-phosphate → D-Fructose + D-Glucose 6-phosphate in the cytosol. beta-fructofuranosidase (EC 3.2.1.26), no gene assigned. MetaNetX MNXR82862.
- H2O + Maltose → 2 D-glucose in the cytosol. Alpha-Glucosidase (EC 3.2.1.20), encoded by UI3_RS07025. KEGG R00028; MetaNetX MNXR101350.
- H2O + Maltose 6-phosphate → D-Glucose 6-phosphate + D-glucose in the cytosol. maltose-6-phosphate hydrolase (EC 3.2.1.122), no gene assigned. MetaNetX MNXR93691.
- Acetyl-CoA + Maltose ⇌ Acetyl-maltose + CoA in the cytosol. maltose O-acetyltransferase (EC 2.3.1.79), encoded by UI3_RS12565. MetaNetX MNXR3392.
- H2O + alpha,alpha-Trehalose 6-phosphate → D-Glucose 6-phosphate + D-glucose in the cytosol. trehalose-6-phosphate hydrolase (EC 3.2.1.93), encoded by UI3_RS15500. MetaNetX MNXR93690.

Subsystem: Starch and sucrose metabolism